AGORA2 Enterococcus faecalis B2670: Pentose phosphate pathway
Organism: Enterococcus faecalis B2670
20 reactions and 16 genes.

- ATP + 2-deoxy-D-ribose → 2-deoxy-D-ribose 5-phosphate(2-) + ADP + H+ in the cytosol. Deoxyribokinase (EC 2.7.1.15), encoded by SOG_RS16870.
- 2-deoxy-D-ribose 5-phosphate(2-) ⇌ Acetaldehyde + Glyceraldehyde 3-phosphate in the cytosol. 2-Deoxy-D-ribose-5-phosphate acetaldehyde-lyase (EC 4.1.2.4), encoded by SOG_RS04835.
- alpha-D-Ribose 5-phosphate + D-xylulose 5-phosphate(2-) ⇌ Glyceraldehyde 3-phosphate + Sedoheptulose 7-phosphate in the cytosol. Transketolase (EC 2.2.1.1), encoded by 1157387.3.1517_42.peg.
- D-Erythrose 4-phosphate + D-xylulose 5-phosphate(2-) ⇌ D-Fructose 6-phosphate + Glyceraldehyde 3-phosphate in the cytosol. Transketolase (EC 2.2.1.1), encoded by 1157387.3.1517_42.peg.
- ATP + Sedoheptulose 7-phosphate → ADP + H+ + Sedoheptulose 1,7-bisphosphate in the cytosol. ATPSedoheptulose 7-phosphate 1-phosphotransferase (EC 2.7.1.11), encoded by SOG_RS07730.
- Sedoheptulose 1,7-bisphosphate ⇌ Dihydroxyacetone phosphate + D-Erythrose 4-phosphate in the cytosol. Sedoheptulose 1,7-bisphosphate D-glyceraldehyde-3-phosphate-lyase (EC 4.1.2.13), encoded by SOG_RS08410.
- 2-Deoxy-D-ribose 1-phosphate ⇌ 2-deoxy-D-ribose 5-phosphate(2-) in the cytosol. 2-Deoxy-D-Ribose 1-Phosphate 1, 5-Phosphomutase Ec:5.4.2.7, encoded by SOG_RS04875.
- D-Glucose 6-phosphate + NADP+ → 6-phospho-D-glucono-1,5-lactone + H+ + NADPH in the cytosol. glucose 6-phosphate dehydrogenase, encoded by SOG_RS07525.
- 6-phospho-D-glucono-1,5-lactone + H2O → 6-Phospho-D-gluconate + H+ in the cytosol. 6-Phosphogluconolactonase (EC 3.1.1.31), encoded by 1157387.3.1840_32.peg.
- 6-Phospho-D-gluconate → 2-Dehydro-3-deoxy-D-gluconate 6-phosphate + H2O in the cytosol. 6-phosphogluconate dehydratase (EC 4.2.1.12), no gene assigned.
- 2-Dehydro-3-deoxy-D-gluconate 6-phosphate → Glyceraldehyde 3-phosphate + Pyruvate in the cytosol. 2-dehydro-3-deoxy-phosphogluconate aldolase (EC 4.1.2.14), no gene assigned.
- 6-Phospho-D-gluconate + NADP+ → CO2 + NADPH + D-ribulose 5-phosphate(2-) in the cytosol. Phosphogluconate Dehydrogenase (EC 1.1.1.351, 1.1.1.44), encoded by 1157387.3.1007_18.peg or 1157387.3.2954_18.peg.
- D-ribulose 5-phosphate(2-) ⇌ D-xylulose 5-phosphate(2-) in the cytosol. Ribulose 5-Phosphate 3-Epimerase (EC 5.1.3.1), encoded by SOG_RS17620.
- alpha-D-Ribose 5-phosphate ⇌ D-ribulose 5-phosphate(2-) in the cytosol. Ribose-5-Phosphate Isomerase (EC 5.3.1.6), encoded by SOG_RS04925.
- D-glucose [extracellular space] + H2O [extracellular space] + Ubiquinone-8 [cytosol] → D-gluconate [extracellular space] + H+ [extracellular space] + Ubiquinol-8 [cytosol]. Glucose dehydrogenase (ubiquinone-8 as acceptor), no gene assigned.
- ATP + D-gluconate → 6-Phospho-D-gluconate + ADP + H+ in the cytosol. gluconokinase (EC 2.7.1.12), encoded by SOG_RS18140.
- alpha-D-Ribose 1-phosphate ⇌ alpha-D-Ribose 5-phosphate in the cytosol. Phosphopentomutase (EC 5.4.2.-, 5.4.2.2, 5.4.2.7), encoded by SOG_RS04875.
- ATP + alpha-D-Ribose 5-phosphate ⇌ AMP + H+ + 5-Phospho-alpha-D-ribose 1-diphosphate in the cytosol. Phosphoribosylpyrophosphate Synthetase (EC 2.7.6.1), encoded by SOG_RS17815 or SOG_RS12735.
- ATP + D-ribose → ADP + H+ + alpha-D-Ribose 5-phosphate in the cytosol. Ribokinase (EC 2.7.1.15), encoded by SOG_RS16870.
- ATP + D-xylulose → ADP + H+ + D-xylulose 5-phosphate(2-) in the cytosol. Xylulokinase (EC 2.7.1.17), encoded by SOG_RS20465.